Generic genome-scale metabolic model of Homo sapiens (QuantitativeBiology/ai-hackathon-humangem): Nucleotide metabolism
Organism: Homo sapiens
125 reactions and 148 genes.

1. ADPribose Diphosphatase, Mitochondrial, EC 3.6.1.13
   ADP-ribose + H2O -> AMP + 2 H+ + ribose-5-phosphate  (mitochondria)
   Genes: NUDT9
   Evidence: PMID 12427752, 12948489, 15347676

2. deoxyuridine triphosphatase (dUDP), EC 3.6.1.23
   dUDP + H2O -> dUMP + H+ + Pi  (cytosol)
   Genes: DUT

3. ATP:dUMP phosphotransferase, EC 2.7.4.9
   ADP + dUDP <-> ATP + dUMP  (cytosol)

4. ATP diphosphohydrolase (diphosphate-forming), EC 3.6.1.9
   ATP + H2O -> AMP + H+ + PPi  (mitochondria)

5. ADP phosphohydrolase, EC 3.6.1.5
   ADP + H2O -> AMP + H+ + Pi  (extracellular)
   Genes: ENTPD1 or ENTPD3 or ENTPD8
   Evidence: PMID 11278936

6. ATP:CMP phosphotransferase, EC 2.7.4.14
   ADP + CDP <-> ATP + CMP  (mitochondria)
   Genes: CMPK2
   Evidence: PMID 10462544, 11912132, 132087, 7581800, 8867780

7. ATP:thymidine 5'-phosphotransferase, EC 2.7.1.21
   ATP + thymidine -> ADP + dTMP + H+  (cytosol)
   Genes: TK1
   Evidence: PMID 1063125, 14519855, 3457791

8. UTP phosphohydrolase, EC 3.6.1.39, 3.6.1.5
   H2O + UTP -> H+ + Pi + UDP  (extracellular)
   Genes: ENTPD1 or ENTPD3 or ENTPD8
   Evidence: PMID 15652174, 16752921, 17095758

9. ATP:adenosine 5'-phosphotransferase, EC 2.7.1.20
   adenosine + ATP -> ADP + AMP + H+  (mitochondria)
   Genes: ADK or DCK

10. GTP phosphohydrolase, EC 3.6.5.1, 3.6.5.2, 3.6.5.3, 3.6.5.4, 3.6.5.5, 3.6.5.6
   GTP + H2O -> GDP + H+ + Pi  (extracellular)
   Genes: ENTPD2 or DNM2 or DNM1L or DNM1 or ENTPD1 or EFL1 or EEF1A1 or GFM2 or EEF2 or ENTPD3 or GFM1 or CANT1 or ENTPD5 or ENTPD8 or ENTPD4 or ENTPD6 or DNM3
   Evidence: PMID 15652174, 16752921, 17095758

11. ATP:cytidine 5'-phosphotransferase, EC 2.7.1.48
   ATP + cytidine -> ADP + CMP + H+  (cytosol)
   Genes: UCK1 or UCK2 or UCKL1
   Evidence: PMID 132087, 64250

12. ATP:sulfate adenylyltransferase, EC 2.7.7.4
   ATP + H+ + sulfate -> adenylyl sulfate + PPi  (cytosol)
   Genes: PAPSS1 or PAPSS2
   Evidence: PMID 10679223

13. ATP:adenylylsulfate 3'-phosphotransferase, EC 2.7.1.25
   adenylyl sulfate + ATP -> ADP + H+ + PAPS  (cytosol)
   Genes: PAPSS1 or PAPSS2
   Evidence: PMID 10679223, 11931637

14. IDP phosphohydrolase, EC 3.6.1.5, 3.6.1.6
   H2O + IDP -> H+ + IMP + Pi  (extracellular)
   Genes: ENTPD2 or ENTPD1 or ENTPD3 or CANT1 or ENTPD5 or ENTPD8 or ENTPD4 or ENTPD6
   Evidence: PMID 15652174, 16752921, 17095758

15. 5,6-dihydrouracil:NAD+ oxidoreductase, EC 1.3.1.1
   5,6-Dihydrouracil + NAD+ <-> H+ + NADH + uracil  (cytosol)
   Evidence: PMID 1260500

16. deoxyuridine:orthophosphate 2-deoxy-D-ribosyltransferase, EC 2.4.2.3
   2-deoxy-D-ribose-1-phosphate + uracil <-> deoxyuridine + Pi  (cytosol)
   Genes: UPP2 or UPP1
   Evidence: PMID 14038100, 14156740, 6198074, 7838140

17. ATP:deoxyuridine 5'-phosphotransferase, EC 2.7.1.21
   ATP + deoxyuridine -> ADP + dUMP + H+  (cytosol)
   Genes: TK1
   Evidence: PMID 1063125, 16630572, 3457791

18. ATP:thymidine 5'-phosphotransferase, EC 2.7.1.21
   ATP + thymidine -> ADP + dTMP + H+  (mitochondria)
   Genes: TK2
   Evidence: PMID 1063125, 14519855, 3457791

19. dCDP nucleotidohydrolase, EC 3.6.1.12
   dCDP + H2O -> dCMP + H+ + Pi  (cytosol)
   Genes: DCTPP1
   Evidence: PMID 6121703

20. dCMP aminohydrolase, EC 3.5.4.12
   dCMP + H2O -> dUMP + NH3  (cytosol)
   Genes: DCTD
   Evidence: PMID 8448179

21. UMP/CMP kinase (dCDP), EC 2.7.4.14
   dCDP + dGDP <-> dCMP + dGTP  (cytosol)

22. cytidine/uridine monophosphate kinase (dCDP), EC 2.7.4.14
   2 dCDP <-> dCMP + dCTP  (cytosol)
   Genes: CMPK1

23. cytidine/uridine monophosphate kinase (dADP), EC 2.7.4.14
   dADP + dCDP <-> dATP + dCMP  (cytosol)
   Genes: CMPK1

24. adenylate kinase (dADP), EC 2.7.4.3
   2 dADP <-> dAMP + dATP  (cytosol)
   Genes: AK5

25. cytidine/uridine monophosphate kinase (dADP), EC 2.7.4.14
   dADP + UDP <-> dATP + UMP  (cytosol)
   Genes: CMPK1

26. cytidine/uridine monophosphate kinase (CDP), EC 2.7.4.14
   CDP + dADP <-> CMP + dATP  (cytosol)
   Genes: CMPK1

27. cytidine/uridine monophosphate kinase (CDP), EC 2.7.4.14
   CDP + UDP <-> CTP + UMP  (cytosol)
   Genes: CMPK1

28. cytidine/uridine monophosphate kinase (CDP), EC 2.7.4.14
   CDP + dCDP <-> CTP + dCMP  (cytosol)
   Genes: CMPK1

29. cytidine/uridine monophosphate kinase (CDP), EC 2.7.4.14
   2 CDP <-> CMP + CTP  (cytosol)
   Genes: CMPK1

30. cytidine/uridine monophosphate kinase (dCDP), EC 2.7.4.14
   dCDP + UDP <-> dCMP + UTP  (cytosol)
   Genes: CMPK1

31. adenylate kinase (dCDP), EC 2.7.4.3
   dCDP + GDP <-> dCMP + GTP  (cytosol)
   Genes: AK5

32. cytidine/uridine monophosphate kinase (UDP), EC 2.7.4.14
   2 UDP <-> UMP + UTP  (cytosol)
   Genes: CMPK1

33. cytidine/uridine monophosphate kinase (GDP), EC 2.7.4.14
   GDP + UDP <-> GTP + UMP  (cytosol)
   Genes: CMPK1

34. cytidine/uridine monophosphate kinase (dCDP), EC 2.7.4.14
   dCDP + UDP <-> dCTP + UMP  (cytosol)
   Genes: CMPK1

35. cytidine/uridine monophosphate kinase (CDP), EC 2.7.4.14
   CDP + dCDP <-> CMP + dCTP  (cytosol)
   Genes: CMPK1

36. cytidine/uridine monophosphate kinase (dGDP), EC 2.7.4.14
   dGDP + UDP <-> dGTP + UMP  (cytosol)
   Genes: CMPK1

37. cytidine/uridine monophosphate kinase (CDP), EC 2.7.4.14
   CDP + dGDP <-> CMP + dGTP  (cytosol)
   Genes: CMPK1

38. cytidine/uridine monophosphate kinase (CDP), EC 2.7.4.14
   CDP + UDP <-> CMP + UTP  (cytosol)
   Genes: CMPK1

39. ATP:deoxyguanosine 5'-phosphotransferase, EC 2.7.1.113
   ATP + deoxyguanosine -> ADP + dGMP + H+  (mitochondria)
   Genes: DGUOK
   Evidence: PMID 15748706

40. dADP to dATP conversion
   dADP + dGDP <-> dATP + dGMP  (mitochondria)

41. ATP:deoxyadenosine 5'-phosphotransferase, EC 2.7.1.76
   ATP + deoxyadenosine -> ADP + dAMP + H+  (cytosol)
   Evidence: PMID 11812127, 202960

42. 10-formyltetrahydrofolate:5'-phosphoribosylglycinamide formyltransferase, EC 2.1.2.2
   10-formyl-THF + GAR -> H+ + N-formyl-GAR + THF  (cytosol)
   Genes: GART
   Evidence: PMID 11381136, 4084560, 9265631

43. Guanosine aminohydrolase, EC 3.5.4.15
   guanosine + H2O -> NH3 + xanthosine  (cytosol)
   Evidence: PMID 10348987, 14725335

44. polyribonucleotide nucleotidyltransferase (RNA), EC 2.7.7.8
   Pi + RNA -> 0.18 ADP + 0.3 CDP + 0.34 GDP + 0.18 UDP  (cytosol)
   Genes: (POLR3G or POLR3GL) and (PAPOLA or PAPOLG or TENT2 or PAPOLB) and (TUT7 or TUT4 or TUT1) and POLR2J and POLR3B and POLR2B and POLR3E and POLR1H and POLR1A and POLR2E and POLRMT and POLR2F and POLR3H and POLR2C and POLR2I and MTPAP and POLR1B and POLR3F and POLR1E and POLR2D and POLR2K and POLR3A and POLR3K and POLR2H and POLR2G and POLR3D and POLR1C and POLR2L and POLR2A and POLR3C and POLR1D

45. cytidine/uridine monophosphate kinase (CDP), EC 2.7.4.14
   CDP + GDP <-> CMP + GTP  (cytosol)
   Genes: CMPK1

46. ATP:CMP phosphotransferase, EC 2.7.4.14, 2.7.4.25
   ADP + CDP <-> ATP + CMP  (cytosol)
   Genes: CMPK1
   Evidence: PMID 10462544, 11912132, 132087, 7581800, 8867780

47. exodeoxyribonuclease III (RNA), EC 3.1.11.2
   H2O + RNA -> 0.18 AMP + 0.3 CMP + 0.34 GMP + H+ + 0.18 UMP  (cytosol)
   Genes: (RAD1 and RAD9A) or TREX2 or TREX1

48. adenosine 5'-monophosphate phosphohydrolase, EC 3.1.3.5
   AMP + H2O -> adenosine + Pi  (lysosome)
   Genes: NT5C2 or NT5C1A or NT5E or NT5C3B or NT5C1B

49. uridine 5'-monophosphate phosphohydrolase, EC 3.1.3.5
   H2O + UMP -> Pi + uridine  (lysosome)
   Genes: NT5C2 or NT5C1A or NT5C3A or NT5E or NT5C3B or NT5C1B or NT5M

50. cytidine-5'-monophosphate phosphohydrolase, EC 3.1.3.5
   CMP + H2O -> cytidine + Pi  (lysosome)
   Genes: NT5C2 or NT5C1A or NT5C3A or NT5E or NT5C3B or NT5C1B

51. thymidylate 5'-phosphohydrolase, EC 3.1.3.-
   dTMP + H2O -> Pi + thymidine  (lysosome)
   Genes: NT5C1A or NT5C or NT5E or NT5C1B or NT5M

52. guanosine 5'-monophosphate phosphohydrolase, EC 3.1.3.5
   GMP + H2O -> guanosine + Pi  (lysosome)
   Genes: NT5C2 or NT5C1A or NT5C3A or NT5C or NT5E or NT5C3B or NT5C1B

53. adenylate kinase (ADP), EC 2.7.4.3
   ADP + GDP <-> AMP + GTP  (cytosol)
   Genes: AK5

54. adenylate kinase (ADP), EC 2.7.4.10
   ADP + GDP <-> AMP + GTP  (mitochondria)
   Genes: AK3

55. cytidine/uridine monophosphate kinase (UDP), EC 2.7.4.14
   2 UDP <-> UMP + UTP  (nucleus)
   Genes: CMPK1

56. cytidine/uridine monophosphate kinase (CDP), EC 2.7.4.14
   CDP + UDP <-> CTP + UMP  (nucleus)
   Genes: CMPK1

57. nucleoside-triphosphate:RNA nucleotidyltransferase (DNA-directed), EC 2.7.7.6, 2.7.7.19, 2.7.7.52
   0.18 ATP + 0.3 CTP + 0.34 GTP + 0.18 UTP -> PPi + RNA  (nucleus)
   Genes: (POLR3G or POLR3GL) and (PAPOLA or PAPOLG or TENT2 or PAPOLB) and (TUT7 or TUT4 or TUT1) and POLR2J and POLR3B and POLR2B and POLR3E and POLR1H and POLR1A and POLR2E and POLRMT and POLR2F and POLR3H and POLR2C and POLR2I and MTPAP and POLR1B and POLR3F and POLR1E and POLR2D and POLR2K and POLR3A and POLR3K and POLR2H and POLR2G and POLR3D and POLR1C and POLR2L and POLR2A and POLR3C and POLR1D

58. ATP:CDP phosphotransferase, EC 2.7.4.6
   ADP + CTP <-> ATP + CDP  (nucleus)
   Genes: NME1 or NME2

59. cytidine/uridine monophosphate kinase (CDP), EC 2.7.4.14
   CDP + dGDP <-> CMP + dGTP  (nucleus)
   Genes: CMPK1

60. Deoxynucleoside triphosphate:DNA deoxynucleotidyltransferase, EC 2.7.7.7
   0.3 dATP + 0.2 dCTP + 0.2 dGTP + 0.3 dTTP -> DNA + PPi  (nucleus)
   Genes: (POLE4 and POLE3) or (POLD1 and POLD3 and POLD2 and POLD4) or (POLA2 and POLA1) or (POLA2 and POLD1 and POLD3 and POLE2 and POLA1 and POLD2 and POLE4 and POLE3 and POLD4 and POLE) or REV3L or POLQ or POLB or POLI or RFC5 or TENT4A or POLK or POLM or POLN or POLG or POLL or POLH or POLG2

61. exodeoxyribonuclease III (DNA), EC 3.1.11.2
   DNA + H2O -> 0.3 dAMP + 0.2 dCMP + 0.2 dGMP + 0.3 dTMP + H+  (nucleus)
   Genes: (RAD1 and RAD9A) or TREX2 or TREX1

62. cytidine/uridine monophosphate kinase (dCDP), EC 2.7.4.14
   dCDP + dGDP <-> dCMP + dGTP  (nucleus)
   Genes: CMPK1

63. cytidine/uridine monophosphate kinase (dCDP), EC 2.7.4.14
   2 dCDP <-> dCMP + dCTP  (nucleus)
   Genes: CMPK1

64. cytidine/uridine monophosphate kinase (dADP), EC 2.7.4.14
   dADP + dCDP <-> dATP + dCMP  (nucleus)
   Genes: CMPK1

65. cytidine/uridine monophosphate kinase (dADP), EC 2.7.4.14
   dADP + UDP <-> dATP + UMP  (nucleus)
   Genes: CMPK1

66. ATP:dADP phosphotransferase, EC 2.7.4.6
   ADP + dATP <-> ATP + dADP  (nucleus)
   Genes: NME1 or NME2

67. cytidine/uridine monophosphate kinase (CDP), EC 2.7.4.14
   CDP + dADP <-> CMP + dATP  (nucleus)
   Genes: CMPK1

68. cytidine/uridine monophosphate kinase (GDP), EC 2.7.4.14
   GDP + UDP <-> GTP + UMP  (nucleus)
   Genes: CMPK1

69. cytidine/uridine monophosphate kinase (dCDP), EC 2.7.4.14
   dCDP + UDP <-> dCTP + UMP  (nucleus)
   Genes: CMPK1

70. ATP:dCDP phosphotransferase, EC 2.7.4.6
   ADP + dCTP <-> ATP + dCDP  (nucleus)
   Genes: NME1 or NME2

71. cytidine/uridine monophosphate kinase (dCDP), EC 2.7.4.14
   dCDP + UDP <-> dCMP + UTP  (nucleus)
   Genes: CMPK1

72. ATP:dCMP phosphotransferase, EC 2.7.4.14
   ADP + dCDP <-> ATP + dCMP  (nucleus)
   Genes: CMPK1

73. cytidine/uridine monophosphate kinase (CDP), EC 2.7.4.14
   CDP + dCDP <-> CTP + dCMP  (nucleus)
   Genes: CMPK1

74. cytidine/uridine monophosphate kinase (CDP), EC 2.7.4.14
   2 CDP <-> CMP + CTP  (nucleus)
   Genes: CMPK1

75. cytidine/uridine monophosphate kinase (dCDP), EC 2.7.4.14
   dCDP + GDP <-> dCMP + GTP  (nucleus)
   Genes: CMPK1

76. ATP:deoxycitidine 5'-phosphotransferase, EC 2.7.1.74
   ADP + dCMP + H+ <-> ATP + deoxycytidine  (nucleus)
   Genes: DCK

77. deoxycytidine kinase (dCMP), EC 2.7.1.74
   dCMP + H+ + UDP <-> deoxycytidine + UTP  (nucleus)
   Genes: DCK

78. deoxycytidine aminohydrolase, EC 3.5.4.5
   deoxycytidine + H2O -> deoxyuridine + NH3  (nucleus)
   Genes: AICDA

79. ATP:UDP phosphotransferase, EC 2.7.4.6
   ADP + UTP <-> ATP + UDP  (nucleus)
   Genes: NME1 or NME2

80. cytidine/uridine monophosphate kinase (CDP), EC 2.7.4.14
   CDP + UDP <-> CMP + UTP  (nucleus)
   Genes: CMPK1

81. cytidine/uridine monophosphate kinase (CDP), EC 2.7.4.14
   CDP + dCDP <-> CMP + dCTP  (nucleus)
   Genes: CMPK1

82. cytidine/uridine monophosphate kinase (dGDP), EC 2.7.4.14
   dGDP + UDP <-> dGTP + UMP  (nucleus)
   Genes: CMPK1

83. ATP:dGDP phosphotransferase, EC 2.7.4.6
   ADP + dGTP <-> ATP + dGDP  (nucleus)
   Genes: NME1 or NME2

84. ATP:UMP phosphotransferase, EC 2.7.4.14
   ADP + UDP <-> ATP + UMP  (nucleus)
   Genes: CMPK1

85. ATP:CMP phosphotransferase, EC 2.7.4.14
   ADP + CDP <-> ATP + CMP  (nucleus)
   Genes: CMPK1

86. cytidine/uridine monophosphate kinase (CDP), EC 2.7.4.14
   CDP + GDP <-> CMP + GTP  (nucleus)
   Genes: CMPK1

87. ATP:UMP phosphotransferase, EC 2.7.4.14
   ADP + UDP <-> ATP + UMP  (mitochondria)
   Genes: CMPK2

88. uridine 5'-monophosphate phosphohydrolase, EC 3.1.3.5
   H2O + UMP -> Pi + uridine  (mitochondria)
   Genes: NT5C2 or NT5C1A or NT5C3A or NT5C or NT5E or NT5C3B or NT5C1B or NT5M

89. ATP:dIDP phosphotransferase, EC 2.7.4.6
   ADP + dITP <-> ATP + dIDP  (cytosol)
   Genes: NME3 or NME4 or NME7 or NME6 or NME1 or NME2

90. inosine triphosphatase (dITP), EC 3.6.1.9
   dITP + H2O -> dIMP + H+ + PPi  (cytosol)
   Genes: ITPA

91. 5', 3'-nucleotidase (dIMP), EC 3.1.3.-
   dIMP + H2O -> deoxyinosine + Pi  (cytosol)
   Genes: NT5C

92. ATP:dIDP phosphotransferase, EC 2.7.4.6
   ADP + dITP <-> ATP + dIDP  (nucleus)
   Genes: NME1 or NME2

93. ATP:GDP phosphotransferase, EC 2.7.4.6
   ADP + GTP <-> ATP + GDP  (nucleus)
   Genes: NME1 or NME2

94. ATP:UDP phosphotransferase, EC 2.7.4.6
   ADP + UTP <-> ATP + UDP  (mitochondria)
   Genes: NME3 or NME4 or AK9 or NME6 or NME1 or NME2

95. ATP:dTDP phosphotransferase, EC 2.7.4.6
   ADP + dTTP <-> ATP + dTDP  (mitochondria)
   Genes: NME3 or NME4 or NME7 or AK9 or NME6 or NME1 or NME2

96. ATP:dTDP phosphotransferase, EC 2.7.4.6
   ADP + dTTP <-> ATP + dTDP  (nucleus)
   Genes: NME1 or NME2

97. ATP:dUDP phosphotransferase, EC 2.7.4.6
   ADP + dUTP <-> ATP + dUDP  (nucleus)
   Genes: NME1 or NME2

98. ATP:dCDP phosphotransferase, EC 2.7.4.6
   ADP + dCTP <-> ATP + dCDP  (mitochondria)
   Genes: NME3 or NME4 or AK9 or NME6 or NME1 or NME2

99. ATP:IDP phosphotransferase, EC 2.7.4.6
   ADP + ITP <-> ATP + IDP  (nucleus)
   Genes: NME1 or NME2

100. ATP:dIDP phosphotransferase, EC 2.7.4.6
   ADP + dITP <-> ATP + dIDP  (mitochondria)
   Genes: NME3 or NME4 or NME7 or AK9 or NME6 or NME1 or NME2

101. ATP:IDP phosphotransferase, EC 2.7.4.6
   ADP + ITP <-> ATP + IDP  (mitochondria)
   Genes: NME3 or NME4 or AK9 or NME6 or NME1 or NME2

102. Guanosine 3',5'-cyclic phosphate 5'-nucleotidohydrolase, EC 3.1.4.35
   cGMP + H2O -> GMP + H+  (nucleus)
   Genes: PDE6C or PDE4C or PDE10A or PDE4D or PDE1A or PDE1B or PDE11A or PDE6A or PDE6B or PDE5A or PDE6H or PDE3B or PDE1C or PDE9A or PDE7B or PDE3A or PDE4B or PDE6G or PDE2A

103. Guanosine 3',5'-cyclic phosphate 5'-nucleotidohydrolase, EC 3.1.4.17
   cGMP + H2O -> GMP + H+  (Golgi apparatus)
   Genes: PDE8A or PDE6C or PDE4C or PDE10A or PDE4D or PDE1A or PDE1B or PDE11A or PDE6A or PDE6B or PDE5A or PDE6H or PDE3B or PDE1C or PDE9A or PDE3A or PDE6G or PDE2A

104. adenosine 3',5'-phosphate 5'-nucleotidohydrolase, EC 3.1.4.17
   cAMP + H2O -> AMP + H+  (Golgi apparatus)
   Genes: PDE4A or PDE8A or PDE4C or PDE10A or PDE8B or PDE4D or PDE1A or PDE1B or PDE11A or PDE6H or PDE3B or PDE1C or PDE7B or PDE3A or PDE4B or PDE6G or PDE2A or PDE7A

105. ADP-glucose glucose-1-phosphohydrolase, EC 3.6.1.13
   ADP-glucose + H2O -> AMP + glucose-1-phosphate + 2 H+  (cytosol)
   Genes: NUDT5 or ADPRM

106. ADPmannose sugarphosphohydrolase, EC 3.6.1.13
   ADP-mannose + H2O -> AMP + 2 H+ + mannose-1-phosphate  (cytosol)
   Genes: NUDT5 or ADPRM

107. ATP:cytidine 5'-phosphotransferase, EC 2.7.1.48
   ATP + cytidine -> ADP + CMP + H+  (mitochondria)
   Genes: UCK1 or UCK2 or UCKL1

108. Cytidine aminohydrolase, EC 3.5.4.5
   cytidine + H2O -> NH3 + uridine  (nucleus)
   Genes: AICDA

109. deoxyadenosine aminohydrolase, EC 3.5.4.4
   deoxyadenosine + H2O -> deoxyinosine + NH3  (extracellular)
   Genes: ADA

110. ATP diphosphohydrolase (phosphate-forming), EC 3.6.1.5, 3.6.1.6, 3.6.1.42
   ATP + 2 H2O -> AMP + 2 H+ + 2 Pi  (extracellular)
   Genes: ENTPD2 or ENTPD1 or ENTPD3 or ENTPD5 or ENTPD8 or ENTPD4 or ENTPD6

111. ATP:deoxycitidine 5'-phosphotransferase, EC 2.7.1.145, 2.7.1.213, 2.7.1.74
   ADP + dCMP + H+ <-> ATP + deoxycytidine  (mitochondria)
   Genes: DCK

112. NADPH:oxidized-thioredoxin oxidoreductase, EC 1.8.1.9
   H+ + NADPH + oxidized thioredoxin -> NADP+ + thioredoxin  (mitochondria)
   Genes: TXNRD2
   Evidence: PMID 5553404, 5671058

113. dUTP nucleotidohydrolase, EC 3.6.1.23
   dUTP + H2O -> dUMP + H+ + PPi  (nucleus)
   Genes: DUT

114. ATP:inosine 5'-phosphotransferase
   ATP + inosine -> ADP + H+ + IMP  (mitochondria)

115. UDP phosphohydrolase, EC 3.6.1.6
   H2O + UDP -> H+ + Pi + UMP  (Golgi apparatus)
   Genes: CANT1 or ENTPD4 or ENTPD6

116. adenosine:phosphate alpha-D-ribosyltransferase, EC 2.4.2.1
   adenosine + Pi <-> adenine + ribose-1-phosphate  (cytosol)
   Genes: PNP

117. uridine 5'-monophosphate phosphohydrolase, EC 3.1.3.5
   H2O + UMP -> Pi + uridine  (extracellular)
   Genes: NT5C3A or NT5E

118. XTP pyrophosphohydrolase, EC 3.6.1.9
   H2O + XTP -> H+ + PPi + xanthosine-5-phosphate  (cytosol)
   Genes: ITPA

119. Inosine 5'-triphosphate pyrophosphohydrolase, EC 3.6.1.9
   H2O + ITP -> H+ + IMP + PPi  (cytosol)
   Genes: ITPA

120. 2'-deoxycytidine 5'-monophosphate phosphohydrolase, EC 3.1.3.2
   dCMP + H2O -> deoxycytidine + Pi  (lysosome)
   Genes: ACP2

121. 2'-deoxyadenosine 5'-monophosphate phosphohydrolase, EC 3.1.3.2
   dAMP + H2O -> deoxyadenosine + Pi  (lysosome)
   Genes: ACP2

122. 2'-deoxyguanosine 5'-monophosphate phosphohydrolase, EC 3.1.3.2
   dGMP + H2O -> deoxyguanosine + Pi  (lysosome)
   Genes: ACP2

123. ATP:dUMP phosphotransferase, EC 2.7.4.4, 2.7.4.9
   ATP + dUMP -> ADP + dUDP  (mitochondria)
   Evidence: PMID 13363863

124. ATP:deoxyuridine 5'-phosphotransferase, EC 2.7.1.21
   ATP + deoxyuridine -> ADP + dUMP + H+  (mitochondria)
   Genes: TK2

125. 2'-deoxyuridine 5'-monophosphate phosphohydrolase, EC 3.1.3.-
   dUMP + H2O -> deoxyuridine + Pi  (mitochondria)
   Genes: NT5C or NT5M